One subsystem of Path2Models BMID000000142583, a genome-scale metabolic model of Ruminococcus sp. SR1/5: 4 reactions and 5 genes.
The model assigns no subsystems; reactions are grouped by the KEGG pathway of their KEGG reaction, so a group may be only a fragment of its pathway. Arrows are two-way because the pipeline did not curate directions.

1. dTDP-6-deoxy-L-talose:NADP+ 4-oxidoreductase, EC 1.1.1.133, 1.1.1.134
   H(+) + dTDP-4-dehydro-6-deoxy-L-mannose(2-) + NADPH <=> NADP(+) + dTDP-6-deoxy-beta-L-mannose  (intracellular)
   Genes: CK1_17720 or CK1_32680

2. dTDP-4-dehydro-6-deoxy-D-glucose 3,5-epimerase, EC 5.1.3.13
   dTDP-4-dehydro-6-deoxy-L-mannose(2-) <=> dTDP-4-dehydro-6-deoxy-alpha-D-glucose  (intracellular)
   Genes: CK1_39190

3. dTDPglucose 4,6-hydro-lyase, EC 4.2.1.46
   H2O + dTDP-4-dehydro-6-deoxy-alpha-D-glucose <=> dTDP-alpha-D-glucose  (intracellular)
   Genes: CK1_17730

4. dTTP:alpha-D-glucose-1-phosphate thymidylyltransferase, EC 2.7.7.24, 2.7.7.33
   H(+) + diphosphate(3-) + dTDP-alpha-D-glucose <=> H(+) + dTTP(3-) + alpha-D-glucose 1-phosphate(2-)  (intracellular)
   Genes: CK1_17740

Subsystem: Polyketide sugar unit biosynthesis